Pathway: Quorum sensing - Bacteroides fragilis BOB25
KEGG pathway bfb02024
Organism: Bacteroides fragilis BOB25 (Prokaryotes > Bacteria > Bacteroidota > Bacteroides)
Derived from the reference map by orthology, which does not show that the pathway is active here.
Class: Cellular Processes > Cellular community - prokaryotes

Genes
  VU15_11915: anthranilate synthase subunit I [K01657; EC 4.1.3.27]
  VU15_11920: anthranilate synthase subunit II [K01658; EC 4.1.3.27]
  VU15_01515: glutamate decarboxylase [K01580; EC 4.1.1.15]
  VU15_01875: amino acid transporter [K20265]
  VU15_01165: long-chain fatty acid--CoA ligase [K01897; EC 6.2.1.3]
  VU15_07755: long-chain fatty acid--CoA ligase [K01897; EC 6.2.1.3]
  VU15_09295: long-chain fatty acid--CoA ligase [K01897; EC 6.2.1.3]
  VU15_17235: long-chain fatty acid--CoA ligase [K01897; EC 6.2.1.3]
  VU15_03535: beta-mannosidase [K01218; EC 3.2.1.78]
  VU15_03570: beta-mannosidase [K01218; EC 3.2.1.78]
  VU15_01770: riboflavin biosynthesis protein RibD [K11752; EC 3.5.4.26, 1.1.1.193]
  VU15_00305: multidrug transporter [K18139]
  VU15_13230: membrane protein [K18139]
  VU15_15865: multidrug transporter [K18139]
  VU15_11630: insertase [K03217]
  VU15_20510: preprotein translocase subunit SecD [K12257]
  VU15_19345: preprotein translocase subunit SecE [K03073]
  VU15_04665: preprotein translocase subunit SecG [K03075]
  VU15_19160: preprotein translocase subunit SecY [K03076]
  VU15_05240: preprotein translocase subunit YajC [K03210]
  secA (VU15_04590): preprotein translocase subunit SecA [K03070; EC 7.4.2.8]
  VU15_10725: cell division protein FtsY [K03110]
  VU15_13765: signal recognition particle [K03106; EC 3.6.5.4]
